Koduru2022 - Lactobacillus plantarum WCFS1  (SizheQiu/LbPtEPS): Citrate cycle
Organism: Lactiplantibacillus plantarum WCFS1
6 reactions and 12 genes.

- Citrate → Acetate + Oxaloacetate in the cytoplasm. Citrate lyase (EC 4.1.3.6), encoded by COBRAProtein166 and COBRAProtein167 and COBRAProtein168 and COBRAProtein169 and COBRAProtein170 and COBRAProtein171.
- L-Malate + NAD+ ⇌ H+ + NADH + Oxaloacetate in the cytoplasm. malate dehydrogenase (EC 1.1.1.37), encoded by COBRAProtein515 or COBRAProtein481 or COBRAProtein479.
- L-Malate + NADP+ ⇌ H+ + NADPH + Oxaloacetate in the cytoplasm. malate dehydrogenase (EC 1.1.99.16), encoded by COBRAProtein516.
- 2-Oxoglutarate + CoA + NAD+ ⇌ CO2 + NADH + Succinyl-CoA in the cytoplasm. 2-Oxoglutarate dehydrogenase complex (EC 1.8.1.4), encoded by COBRAProtein41.
- Fumarate + H+ + NADH ⇌ NAD+ + Succinate in the cytoplasm. fumarate reductase (NADH) (EC 1.3.1.6), no gene assigned.
- FAD + Succinate ⇌ FADH2 + Fumarate in the cytoplasm. Succinate dehydrogenase (EC 1.3.99.1), encoded by COBRAProtein305.

Genes: COBRAProtein166, COBRAProtein167, COBRAProtein168, COBRAProtein169, COBRAProtein170, COBRAProtein171, COBRAProtein515, COBRAProtein481, COBRAProtein479, COBRAProtein516, COBRAProtein305, COBRAProtein41